One subsystem of 688246.3 (emmamglass/ProbioticsAndWomensHealth), a genome-scale metabolic model of Hallella multisaccharivorax DSM 17128: 5 reactions and 9 genes.
The model file names no subsystems; reactions are grouped by the subsystem or pathway that their identifiers have in BiGG, VMH, KEGG or MetaCyc, so a group may be only a fragment of its pathway.
The model names genes by KEGG entries, such as tbh:Tbon_13540. These are probably homologs, not this organism's own genes.

- 10-Formyltetrahydrofolate + H2O <=> Formate + Tetrahydrofolate + H+ in the cytosol. Formyltetrahydrofolate Hydrolase (EC 3.5.1.10), encoded by tbh:Tbon_13540.
- NAD + Glycine + Tetrahydrofolate <=> NADH + CO2 + NH3 + 5-10-Methylenetetrahydrofolate in the cytosol. Aminomethyltransferase (EC 1.4.4.2, 1.8.1.4, 2.1.2.10), encoded by peo:AS203_07195 or alq:C7Y71_001030 or peo:AS203_07190 or peo:AS203_07185 or pdn:HMPREF9137_2193.
- 2-Phosphoglycolate + H2O => Phosphate + Glycolate in the cytosol. Phosphoglycolate Phosphatase, Glyoxysomal (EC 3.1.3.18), encoded by pdt:Prede_1958.
- Glycolate + NAD <=> Glyoxalate + NADH + H+ in the cytosol. Glycolate dehydrogenase (NAD) (EC 1.1.1.26, 1.1.1.29, 1.1.99.14), encoded by peo:AS203_09830.
- O2 + Glycolate => H2O2 + Glyoxalate in the cytosol. (S)-2-Hydroxy-Acid Oxidase (EC 1.1.3.15), encoded by drt:Dret_1037.

Genes: tbh:Tbon_13540, peo:AS203_09830, peo:AS203_07195, alq:C7Y71_001030, peo:AS203_07190, peo:AS203_07185, pdn:HMPREF9137_2193, drt:Dret_1037, pdt:Prede_1958

Subsystem: Glyoxylate and dicarboxylate metabolism